Reactions with no subsystem in an organism or community that the file does not name (part 2 of 2)
Subsystem of MEint4252_SEED_model (celawson87/reverseEcology), a genome-scale metabolic model of an organism or community that the file does not name. It holds 194 reactions and 118 genes.

- CDP-1,2-dioctadec-11-enoylglycerol + Glycerol-3-phosphate ⇌ Phosphatidylglycerophosphate dioctadec-11-enoyl + CMP in the cytosol_0. Phosphatidylglycerol synthase (n-C18:1) (EC 2.7.8.5), encoded by kb|g.261699.CDS.1047 or kb|g.261699.CDS.980 or kb|g.261699.CDS.156.
- H+ + NADH + 6-methyl-trans-oct-2-enoyl-ACP → 6-methyl-octanoyl-ACP + NAD in the cytosol_0. 6-methyl-trans-oct-2-enoyl-ACP:NAD+ oxidoreductase (A-specific) (EC 1.3.1.0), encoded by kb|g.261699.CDS.90.
- H+ + 6-methyl-octanoyl-ACP + Malonyl-acyl-carrierprotein- → ACP + CO2 + 8-methyl-3-oxo-decanoyl-ACP in the cytosol_0. 6-methyl-octanoyl-ACP:malonyl-[acyl-carrier-protein] C-acyltransferase (decarboxylating) (EC 2.3.1.0), encoded by kb|g.261699.CDS.1107 and kb|g.261699.CDS.1105.
- H+ + 8-methyl-3-oxo-decanoyl-ACP + NADPH ⇌ NADP + 8-methyl-3-hydroxy-decanoyl-ACP in the cytosol_0. 8-methyl-3-oxo-decanoyl-ACP:NADP+ oxidoreductase (EC 1.1.1.0), encoded by kb|g.261699.CDS.237 or kb|g.261699.CDS.99 or kb|g.261699.CDS.96 or kb|g.261699.CDS.687 or kb|g.261699.CDS.89 or kb|g.261699.CDS.1037 or kb|g.261699.CDS.1033.
- Anteisopentadecanoyllipoteichoic acid (n=24), linked, unsubstituted + 24 UDP-glucose ⇌ 24 UDP + Anteisopentadecanoyllipoteichoic acid (n=24), linked, glucose substituted in the cytosol_0. anteisopentadecanoyl-lipoteichoic acid synthesis (n=24), linked, glucose substituted (EC 2.4.1.52), encoded by kb|g.261699.CDS.749.
- 1-dodecanoyl-sn-glycerol 3-phosphate + Dodecanoyl-ACP → 1,2-didodecanoyl-sn-glycerol 3-phosphate + ACP in the cytosol_0. 1-tetradecanoyl-sn-glycerol 3-phosphate O-acyltransferase (n-C12:0) (EC 2.3.1.51), encoded by kb|g.261699.CDS.743 or kb|g.261699.CDS.595.
- 1,2-didodecanoyl-sn-glycerol 3-phosphate + CTP ⇌ PPi + CDP-1,2-didodecanoylglycerol in the cytosol_0. CDP-diacylglycerol synthetase (n-C12:0) (EC 2.7.7.41), encoded by kb|g.261699.CDS.120.
- Glycerol-3-phosphate + CDP-1,2-didodecanoylglycerol ⇌ Phosphatidylglycerophosphate didodecanoyl + CMP in the cytosol_0. Phosphatidylglycerol synthase (n-C12:0) (EC 2.7.8.5), encoded by kb|g.261699.CDS.1047 or kb|g.261699.CDS.980 or kb|g.261699.CDS.156.
- H+ + NADH + 10-methyl-trans-dodec-2-enoyl-ACP → 10-methyl-dodecanoyl-ACP + NAD in the cytosol_0. 10-methyl-trans-dodec-2-enoyl-ACP:NAD+ oxidoreductase (A-specific) (EC 1.3.1.0), encoded by kb|g.261699.CDS.90.
- 10-methyl-dodecanoyl-ACP + H+ + Malonyl-acyl-carrierprotein- → ACP + CO2 + 12-methyl-3-oxo-tetra-decanoyl-ACP in the cytosol_0. 10-methyl-dodecanoyl-ACP:malonyl-[acyl-carrier-protein] C-acyltransferase (decarboxylating) (EC 2.3.1.0), encoded by kb|g.261699.CDS.1107 and kb|g.261699.CDS.1105.
- H+ + 12-methyl-3-oxo-tetra-decanoyl-ACP + NADPH ⇌ 12-methyl-3-hydroxy-tetra-decanoyl-ACP + NADP in the cytosol_0. 12-methyl-3-oxo-tetra-decanoyl-ACP:NADP+ oxidoreductase (EC 1.1.1.0), encoded by kb|g.261699.CDS.237 or kb|g.261699.CDS.99 or kb|g.261699.CDS.96 or kb|g.261699.CDS.687 or kb|g.261699.CDS.89 or kb|g.261699.CDS.1037 or kb|g.261699.CDS.1033.
- H2O + Glycerophosphoglycerol → Glycerol-3-phosphate + Glycerol in the cytosol_0. Glycerophosphodiester phosphodiesterase (Glycerophosphoglycerol) (EC 3.1.4.46), encoded by kb|g.261699.CDS.1044 or kb|g.261699.CDS.946.
- Glycerol-3-phosphate + CDP-1,2-dihexadecanoylglycerol ⇌ Phosphatidylglycerophosphate dihexadecanoyl + CMP in the cytosol_0. Phosphatidylglycerol synthase (n-C16:0) (EC 2.7.8.5), encoded by kb|g.261699.CDS.1047 or kb|g.261699.CDS.980 or kb|g.261699.CDS.156.
- Glycerol-3-phosphate + CDP-1,2-ditetradec-7-enoylglycerol ⇌ Phosphatidylglycerophosphate ditetradec-7-enoyl + CMP in the cytosol_0. Phosphatidylglycerol synthase (n-C14:1) (EC 2.7.8.5), encoded by kb|g.261699.CDS.1047 or kb|g.261699.CDS.980 or kb|g.261699.CDS.156.
- Glycerol-3-phosphate + CDP-1,2-dihexadec-9-enoylglycerol ⇌ Phosphatidylglycerophosphate dihexadec-9-enoyl + CMP in the cytosol_0. Phosphatidylglycerol synthase (n-C16:1) (EC 2.7.8.5), encoded by kb|g.261699.CDS.1047 or kb|g.261699.CDS.980 or kb|g.261699.CDS.156.
- ALCTT ⇌ 2-Oxo-3-hydroxyisovalerate in the cytosol_0. 2-Acetolactate methylmutase (EC 5.4.99.3), encoded by kb|g.261699.CDS.919.
- Palmitoyl-CoA + 1-hexadecanoyl-sn-glycerol 3-phosphate → 1,2-dihexadecanoyl-sn-glycerol 3-phosphate + CoA in the cytosol_0. palmitoyl-1-acylglycerol-3-phosphate O-acyltransferase (EC 2.3.1.51), encoded by kb|g.261699.CDS.743 or kb|g.261699.CDS.595.
- 1,2-dihexadecanoyl-sn-glycerol 3-phosphate + CTP ⇌ PPi + CDP-1,2-dihexadecanoylglycerol in the cytosol_0. CDP-diacylglycerol synthetase (n-C16:0) (EC 2.7.7.41), encoded by kb|g.261699.CDS.120.
- Isohexadecanoyllipoteichoic acid (n=24), linked, unsubstituted + 24 UDP-N-acetylglucosamine ⇌ 24 UDP + Isohexadecanoyllipoteichoic acid (n=24), linked, N-acetyl-D-glucosamine in the cytosol_0. isohexadecanoyl-lipoteichoic acid synthesis (n=24), linked, N-acetylglucosamine substituted (EC 2.7.8.-), encoded by kb|g.261699.CDS.866.
- Stearoyllipoteichoic acid (n=24), linked, unsubstituted + 24 UDP-N-acetylglucosamine ⇌ 24 UDP + Stearoyllipoteichoic acid (n=24), linked, N-acetyl-D-glucosamine in the cytosol_0. stearoyl-lipoteichoic acid synthesis (n=24), linked, N-acetylglucosamine substituted (EC 2.7.8.-), encoded by kb|g.261699.CDS.866.
- Palmitoyllipoteichoic acid (n=24), linked, unsubstituted + 24 UDP-glucose ⇌ 24 UDP + Palmitoyllipoteichoic acid (n=24), linked, glucose substituted in the cytosol_0. palmitoyl-lipoteichoic acid synthesis (n=24), linked, glucose substituted (EC 2.4.1.52), encoded by kb|g.261699.CDS.749.
- 7-methyl-trans-oct-2-enoyl-ACP + H+ + NADH → NAD + 7-methyl-octanoyl-ACP in the cytosol_0. 7-methyl-trans-oct-2-enoyl-ACP:NAD+ oxidoreductase (A-specific) (EC 1.3.1.0), encoded by kb|g.261699.CDS.90.
- H+ + Malonyl-acyl-carrierprotein- + 7-methyl-octanoyl-ACP → 9-methyl-3-oxo-decanoyl-ACP + ACP + CO2 in the cytosol_0. 7-methyl-octanoyl-ACP:malonyl-[acyl-carrier-protein] C-acyltransferase (decarboxylating) (EC 2.3.1.0), encoded by kb|g.261699.CDS.1107 and kb|g.261699.CDS.1105.
- 9-methyl-3-oxo-decanoyl-ACP + H+ + NADPH ⇌ NADP + 9-methyl-3-hydroxy-decanoyl-ACP in the cytosol_0. 9-methyl-3-oxo-decanoyl-ACP:NADP+ oxidoreductase (EC 1.1.1.0), encoded by kb|g.261699.CDS.237 or kb|g.261699.CDS.99 or kb|g.261699.CDS.96 or kb|g.261699.CDS.687 or kb|g.261699.CDS.89 or kb|g.261699.CDS.1037 or kb|g.261699.CDS.1033.
- H+ + NADH + 15-methyl-trans-hexa-dec-2-enoyl-ACP → NAD + 15-methyl-hexa-decanoyl-ACP in the cytosol_0. 15-methyl-trans-hexa-dec-2-enoyl-ACP:NAD+ oxidoreductase (A-specific) (EC 1.3.1.0), encoded by kb|g.261699.CDS.90.
- Dihydrolipoamide + NAD ⇌ Lipoamide + H+ + NADH in the cytosol_0. Dihydrolipoamide:NAD+ oxidoreductase (EC 1.8.1.4), encoded by kb|g.261699.CDS.759.
- H+ + 4-methyl-trans-hex-2-enoyl-ACP + NADH → NAD + 4-methyl-hexanoyl-ACP in the cytosol_0. 4-methyl-trans-hex-2-enoyl-ACP:NAD+ oxidoreductase (A-specific) (EC 1.3.1.0), encoded by kb|g.261699.CDS.90.
- H+ + Malonyl-acyl-carrierprotein- + 4-methyl-hexanoyl-ACP → ACP + CO2 + 6-methyl-3-oxo-octanoyl-ACP in the cytosol_0. 4-methyl-hexanoyl-ACP:malonyl-[acyl-carrier-protein] C-acyltransferase (decarboxylating) (EC 2.3.1.0), encoded by kb|g.261699.CDS.1107 and kb|g.261699.CDS.1105.
- H+ + 6-methyl-3-oxo-octanoyl-ACP + NADPH ⇌ 6-methyl-3-hydroxy-octanoyl-ACP + NADP in the cytosol_0. 6-methyl-3-oxo-octanoyl-ACP:NADP+ oxidoreductase (EC 1.1.1.0), encoded by kb|g.261699.CDS.237 or kb|g.261699.CDS.99 or kb|g.261699.CDS.96 or kb|g.261699.CDS.687 or kb|g.261699.CDS.89 or kb|g.261699.CDS.1037 or kb|g.261699.CDS.1033.
- Isohexadecanoyllipoteichoic acid (n=24), linked, unsubstituted + 24 UDP-glucose ⇌ 24 UDP + Isohexadecanoyllipoteichoic acid (n=24), linked, glucose substituted in the cytosol_0. isohexadecanoyl-lipoteichoic acid synthesis (n=24), linked, glucose substituted (EC 2.4.1.52), encoded by kb|g.261699.CDS.749.
- Isotetradecanoyllipoteichoic acid (n=24), linked, unsubstituted + 24 UDP-glucose ⇌ Isotetradecanoyllipoteichoic acid (n=24), linked, glucose substituted + 24 UDP in the cytosol_0. isotetradecanoyl-lipoteichoic acid synthesis (n=24), linked, glucose substituted (EC 2.4.1.52), encoded by kb|g.261699.CDS.749.
- ATP + Sulfate + H2O + GTP ⇌ APS + Phosphate + PPi + GDP in the cytosol_0. Sulfate adenyltransferase (EC 2.7.7.4), encoded by unknown gene and kb|g.261699.CDS.600.
- → RNA transcription in the cytosol_0. RNA transcription, encoded by unknown gene and kb|g.261699.CDS.998 and kb|g.261699.CDS.885 and unknown gene and kb|g.261699.CDS.105 and unknown genes and kb|g.261699.CDS.8.
- 1-hexadecanoyl-sn-glycerol 3-phosphate + Palmitoyl-ACP → ACP + 1,2-dihexadecanoyl-sn-glycerol 3-phosphate in the cytosol_0. 1-hexadecanoyl-sn-glycerol 3-phosphate O-acyltransferase (n-C16:0) (EC 2.3.1.51), encoded by kb|g.261699.CDS.743 or kb|g.261699.CDS.595.
- H+ + NADH + 12-methyl-trans-tridec-2-enoyl-ACP → 12-methyl-tridecanoyl-ACP + NAD in the cytosol_0. 12-methyl-trans-tridec-2-enoyl-ACP:NAD+ oxidoreductase (A-specific) (EC 1.3.1.0), encoded by kb|g.261699.CDS.90.
- H+ + 12-methyl-tridecanoyl-ACP + Malonyl-acyl-carrierprotein- → ACP + CO2 + 14-methyl-3-oxo-pentadecanoyl-ACP in the cytosol_0. 12-methyl-tridecanoyl-ACP:malonyl-[acyl-carrier-protein] C-acyltransferase (decarboxylating) (EC 2.3.1.0), encoded by kb|g.261699.CDS.1107 and kb|g.261699.CDS.1105.
- H+ + 14-methyl-3-oxo-pentadecanoyl-ACP + NADPH ⇌ NADP + 14-methyl-3-hydroxy-pentadecanoyl-ACP in the cytosol_0. 14-methyl-3-oxo-pentadecanoyl-ACP:NADP+ oxidoreductase (EC 1.1.1.0), encoded by kb|g.261699.CDS.237 or kb|g.261699.CDS.99 or kb|g.261699.CDS.96 or kb|g.261699.CDS.687 or kb|g.261699.CDS.89 or kb|g.261699.CDS.1037 or kb|g.261699.CDS.1033.
- Citrate ⇌ Isocitrate in the cytosol_0. citrate hydro-lyase (EC 4.2.1.3), encoded by unknown genes and kb|g.261699.CDS.425.
- H+ + NADH + 9-methyl-trans-dec-2-enoyl-ACP → 9-methyl-decanoyl-ACP + NAD in the cytosol_0. 9-methyl-trans-dec-2-enoyl-ACP:NAD+ oxidoreductase (A-specific) (EC 1.3.1.0), encoded by kb|g.261699.CDS.90.
- 9-methyl-decanoyl-ACP + H+ + Malonyl-acyl-carrierprotein- → ACP + CO2 + 11-methyl-3-oxo-dodecanoyl-ACP in the cytosol_0. 9-methyl-decanoyl-ACP:malonyl-[acyl-carrier-protein] C-acyltransferase (decarboxylating) (EC 2.3.1.0), encoded by kb|g.261699.CDS.1107 and kb|g.261699.CDS.1105.
- H+ + 11-methyl-3-oxo-dodecanoyl-ACP + NADPH ⇌ 11-methyl-3-hydroxy-dodecanoyl-ACP + NADP in the cytosol_0. 11-methyl-3-oxo-dodecanoyl-ACP:NADP+ oxidoreductase (EC 1.1.1.0), encoded by kb|g.261699.CDS.237 or kb|g.261699.CDS.99 or kb|g.261699.CDS.96 or kb|g.261699.CDS.687 or kb|g.261699.CDS.89 or kb|g.261699.CDS.1037 or kb|g.261699.CDS.1033.
- Ubiquinone-8 + L-Lactate → Ubiquinol-8 + Pyruvate in the cytosol_0. L-Lactate dehydrogenase (ubiquinone) (EC 1.1.2.3), encoded by kb|g.261699.CDS.651 or kb|g.261699.CDS.131.
- ALCTT + TPP ⇌ 2-Hydroxyethyl-ThPP + Pyruvate in the cytosol_0. 2-Acetolactate pyruvate-lyase (carboxylating) (EC 2.2.1.6), encoded by kb|g.261699.CDS.917 and kb|g.261699.CDS.918.
- 2-Hydroxyethyl-ThPP + 2-Oxobutyrate ⇌ 2-Aceto-2-hydroxybutanoate + TPP in the cytosol_0. (S)-2-Aceto-2-hydroxybutanoate pyruvate-lyase (carboxylating) (EC 2.2.1.6), encoded by kb|g.261699.CDS.917 and kb|g.261699.CDS.918.
- D-Glucose ⇌ D-Fructose in the cytosol_0. xylose isomerase (EC 5.3.1.5), encoded by kb|g.261699.CDS.185.
- Myristoyllipoteichoic acid (n=24), linked, unsubstituted + 24 UDP-glucose ⇌ Myristoyllipoteichoic acid (n=24), linked, glucose substituted + 24 UDP in the cytosol_0. myristoyl-lipoteichoic acid synthesis (n=24), linked, glucose substituted (EC 2.4.1.52), encoded by kb|g.261699.CDS.749.
- H+ + NADH + 4-methyl-trans-pent-2-enoyl-ACP → NAD + 4-methyl-pentanoyl-ACP in the cytosol_0. 4-methyl-trans-pent-2-enoyl-ACP:NAD+ oxidoreductase (A-specific) (EC 1.3.1.0), encoded by kb|g.261699.CDS.90.
- H+ + Malonyl-acyl-carrierprotein- + 4-methyl-pentanoyl-ACP → 6-methyl-3-oxo-heptanoyl-ACP + ACP + CO2 in the cytosol_0. 4-methyl-pentanoyl-ACP:malonyl-[acyl-carrier-protein] C-acyltransferase (decarboxylating) (EC 2.3.1.0), encoded by kb|g.261699.CDS.1107 and kb|g.261699.CDS.1105.
- 6-methyl-3-oxo-heptanoyl-ACP + H+ + NADPH ⇌ NADP + 6-methyl-3-hydroxy-heptanoyl-ACP in the cytosol_0. 6-methyl-3-oxo-heptanoyl-ACP:NADP+ oxidoreductase (EC 1.1.1.0), encoded by kb|g.261699.CDS.237 or kb|g.261699.CDS.99 or kb|g.261699.CDS.96 or kb|g.261699.CDS.687 or kb|g.261699.CDS.89 or kb|g.261699.CDS.1037 or kb|g.261699.CDS.1033.
- H+ + 6-methyl-trans-hept-2-enoyl-ACP + NADH → NAD + 6-methyl-heptanoyl-ACP in the cytosol_0. 6-methyl-trans-hept-2-enoyl-ACP:NAD+ oxidoreductase (A-specific) (EC 1.3.1.0), encoded by kb|g.261699.CDS.90.
- H+ + Malonyl-acyl-carrierprotein- + 6-methyl-heptanoyl-ACP → 8-methyl-3-oxo-nonanoyl-ACP + ACP + CO2 in the cytosol_0. 6-methyl-heptanoyl-ACP:malonyl-[acyl-carrier-protein] C-acyltransferase (decarboxylating) (EC 2.3.1.0), encoded by kb|g.261699.CDS.1107 and kb|g.261699.CDS.1105.
- 8-methyl-3-oxo-nonanoyl-ACP + H+ + NADPH ⇌ 8-methyl-3-hydroxy-nonanoyl-ACP + NADP in the cytosol_0. 8-methyl-3-oxo-nonanoyl-ACP:NADP+ oxidoreductase (EC 1.1.1.0), encoded by kb|g.261699.CDS.237 or kb|g.261699.CDS.99 or kb|g.261699.CDS.96 or kb|g.261699.CDS.687 or kb|g.261699.CDS.89 or kb|g.261699.CDS.1037 or kb|g.261699.CDS.1033.
- 8-methyl-trans-dec-2-enoyl-ACP + H+ + NADH → 8-methyl-decanoyl-ACP + NAD in the cytosol_0. 8-methyl-trans-dec-2-enoyl-ACP:NAD+ oxidoreductase (A-specific) (EC 1.3.1.0), encoded by kb|g.261699.CDS.90.
- 8-methyl-decanoyl-ACP + H+ + Malonyl-acyl-carrierprotein- → ACP + CO2 + 10-methyl-3-oxo-dodecanoyl-ACP in the cytosol_0. 8-methyl-decanoyl-ACP:malonyl-[acyl-carrier-protein] C-acyltransferase (decarboxylating) (EC 2.3.1.0), encoded by kb|g.261699.CDS.1107 and kb|g.261699.CDS.1105.
- H+ + 10-methyl-3-oxo-dodecanoyl-ACP + NADPH ⇌ 10-methyl-3-hydroxy-dodecanoyl-ACP + NADP in the cytosol_0. 10-methyl-3-oxo-dodecanoyl-ACP:NADP+ oxidoreductase (EC 1.1.1.0), encoded by kb|g.261699.CDS.237 or kb|g.261699.CDS.99 or kb|g.261699.CDS.96 or kb|g.261699.CDS.687 or kb|g.261699.CDS.89 or kb|g.261699.CDS.1037 or kb|g.261699.CDS.1033.
- H+ + 2-C-methyl-D-erythritol2-4-cyclodiphosphate + NADH → H2O + NAD + 1-Hydroxy-2-methyl-2-butenyl 4-diphosphate in the cytosol_0. MECDPDH, encoded by kb|g.261699.CDS.4.
- Stearoyllipoteichoic acid (n=24), linked, unsubstituted + 24 UDP-glucose ⇌ 24 UDP + Stearoyllipoteichoic acid (n=24), linked, glucose substituted in the cytosol_0. stearoyl-lipoteichoic acid synthesis (n=24), linked, glucose substituted (EC 2.4.1.52), encoded by kb|g.261699.CDS.749.
- GMP + dATP ⇌ dADP + GDP in the cytosol_0. guanylate kinase (GMP:dATP) (EC 2.7.4.8), encoded by kb|g.261699.CDS.622.
- Palmitoyllipoteichoic acid (n=24), linked, unsubstituted + 24 UDP-N-acetylglucosamine ⇌ 24 UDP + Palmitoyllipoteichoic acid (n=24), linked, N-acetyl-D-glucosamine in the cytosol_0. palmitoyl-lipoteichoic acid synthesis (n=24), linked, N-acetylglucosamine substituted (EC 2.7.8.-), encoded by kb|g.261699.CDS.866.
- Hexadecenoyl-ACP + 1-hexadec-9-enoyl-sn-glycerol 3-phosphate → ACP + 1,2-dihexadec-9-enoyl-sn-glycerol 3-phosphate in the cytosol_0. 1-hexadec-7-enoyl-sn-glycerol 3-phosphate O-acyltransferase (n-C16:1) (EC 2.3.1.51), encoded by kb|g.261699.CDS.743 or kb|g.261699.CDS.595.
- 1,2-dihexadec-9-enoyl-sn-glycerol 3-phosphate + CTP ⇌ PPi + CDP-1,2-dihexadec-9-enoylglycerol in the cytosol_0. CDP-diacylglycerol synthetase (n-C16:1) (EC 2.7.7.41), encoded by kb|g.261699.CDS.120.
- H+ + NADP + Reducedferredoxin ⇌ Oxidizedferredoxin + NADPH in the cytosol_0. Ferredoxin:NADP+ oxidoreductase (EC 1.18.1.2), encoded by kb|g.261699.CDS.1062.
- Isotetradecanoyllipoteichoic acid (n=24), linked, unsubstituted + 24 UDP-N-acetylglucosamine ⇌ 24 UDP + Isotetradecanoyllipoteichoic acid (n=24), linked, N-acetyl-D-glucosamine in the cytosol_0. isotetradecanoyl-lipoteichoic acid synthesis (n=24), linked, N-acetylglucosamine substituted (EC 2.7.8.-), encoded by kb|g.261699.CDS.866.
- H+ + NADH + 5-methyl-trans-hex-2-enoyl-ACP → 5-methyl-hexanoyl-ACP + NAD in the cytosol_0. 5-methyl-trans-hex-2-enoyl-ACP:NAD+ oxidoreductase (A-specific) (EC 1.3.1.0), encoded by kb|g.261699.CDS.90.
- H+ + 5-methyl-hexanoyl-ACP + Malonyl-acyl-carrierprotein- → ACP + CO2 + 7-methyl-3-oxo-octanoyl-ACP in the cytosol_0. 5-methyl-hexanoyl-ACP:malonyl-[acyl-carrier-protein] C-acyltransferase (decarboxylating) (EC 2.3.1.0), encoded by kb|g.261699.CDS.1107 and kb|g.261699.CDS.1105.
- H+ + 7-methyl-3-oxo-octanoyl-ACP + NADPH ⇌ NADP + 7-methyl-3-hydroxy-octanoyl-ACP in the cytosol_0. 7-methyl-3-oxo-octanoyl-ACP:NADP+ oxidoreductase (EC 1.1.1.0), encoded by kb|g.261699.CDS.237 or kb|g.261699.CDS.99 or kb|g.261699.CDS.96 or kb|g.261699.CDS.687 or kb|g.261699.CDS.89 or kb|g.261699.CDS.1037 or kb|g.261699.CDS.1033.
- Octadecanoyl-ACP + 1-octadecanoyl-sn-glycerol 3-phosphate → ACP + 1,2-dioctadecanoyl-sn-glycerol 3-phosphate in the cytosol_0. 1-octadecanoyl-sn-glycerol 3-phosphate O-acyltransferase (n-C18:0) (EC 2.3.1.51), encoded by kb|g.261699.CDS.743 or kb|g.261699.CDS.595.
- L-Lactate + Menaquinone 8 → Pyruvate + Menaquinol 8 in the cytosol_0. L-Lactate dehydrogenase (menaquinone) (EC 1.1.2.3), encoded by kb|g.261699.CDS.651 or kb|g.261699.CDS.131.
- Isoheptadecanoyllipoteichoic acid (n=24), linked, unsubstituted + 24 UDP-N-acetylglucosamine ⇌ Isoheptadecanoyllipoteichoic acid (n=24), linked, N-acetyl-D-glucosamine + 24 UDP in the cytosol_0. isoheptadecanoyl-lipoteichoic acid synthesis (n=24), linked, N-acetylglucosamine substituted (EC 2.7.8.-), encoded by kb|g.261699.CDS.866.
- H+ + NADH + 11-methyl-trans-dodec-2-enoyl-ACP → NAD + 11-methyl-dodecanoyl-ACP in the cytosol_0. 11-methyl-trans-dodec-2-enoyl-ACP:NAD+ oxidoreductase (A-specific) (EC 1.3.1.0), encoded by kb|g.261699.CDS.90.
- H+ + Malonyl-acyl-carrierprotein- + 11-methyl-dodecanoyl-ACP → 13-methyl-3-oxo-tetra-decanoyl-ACP + ACP + CO2 in the cytosol_0. 11-methyl-dodecanoyl-ACP:malonyl-[acyl-carrier-protein] C-acyltransferase (decarboxylating) (EC 2.3.1.0), encoded by kb|g.261699.CDS.1107 and kb|g.261699.CDS.1105.
- 13-methyl-3-oxo-tetra-decanoyl-ACP + H+ + NADPH ⇌ NADP + 13-methyl-3-hydroxy-tetra-decanoyl-ACP in the cytosol_0. 13-methyl-3-oxo-tetra-decanoyl-ACP:NADP+ oxidoreductase (EC 1.1.1.0), encoded by kb|g.261699.CDS.237 or kb|g.261699.CDS.99 or kb|g.261699.CDS.96 or kb|g.261699.CDS.687 or kb|g.261699.CDS.89 or kb|g.261699.CDS.1037 or kb|g.261699.CDS.1033.
- ATP + NH3 + Undecaprenyl-diphospho-N-acetylmuramoyl-(N-acetylglucosamine)-L-alanyl-D-glutamyl-L-lysyl-D-alanyl-D-alanine → H+ + Phosphate + Undecaprenyl-diphospho-N-acetylmuramoyl-(N-acetylglucosamine)-L-alanyl-D-glutaminyl-L-lysyl-D-alanyl-D-alanine + ADP in the cytosol_0. Undecaprenyl-diphospho-N-acetylmuramoyl-(N-acetylglucosamine)- (EC 6.3.1.2), encoded by kb|g.261699.CDS.437.
- 3-Hydroxyisobutyrate + NAD ⇌ H+ + 3-Oxo-2-methylpropanoate + NADH in the cytosol_0. 3-Hydroxy-2-methylpropanoate:NAD+ oxidoreductase (EC 1.1.1.35), encoded by kb|g.261699.CDS.382 or kb|g.261699.CDS.423.
- 3-Oxo-2-methylpropanoate + NAD + CoA ⇌ Propionyl-CoA + CO2 + NADH in the cytosol_0. 2-Methyl-3-oxopropanoate:NAD+ oxidoreductase (CoA-propanoylating) (EC 1.2.1.27), encoded by kb|g.261699.CDS.39.
- H2O + NAD + Aminoacetaldehyde → 2 H+ + NADH + Glycine in the cytosol_0. aldehyde dehydrogenase (aminoacetaldehyde, NAD), encoded by kb|g.261699.CDS.138 or kb|g.261699.CDS.800 or kb|g.261699.CDS.166.
- gly-pro-L + H2O → H+ + L-Proline + Glycine in the cytosol_0. aminopeptidase, encoded by kb|g.261699.CDS.254 or kb|g.261699.CDS.760.
- H2O + Ala-Leu → L-Leucine + L-Alanine in the cytosol_0. aminopeptidase (EC 3.4.13.18), encoded by kb|g.261699.CDS.254 or kb|g.261699.CDS.760.
- 8-methyl-trans-non-2-enoyl-ACP + H+ + NADH → 8-methyl-nonanoyl-ACP + NAD in the cytosol_0. 8-methyl-trans-non-2-enoyl-ACP:NAD+ oxidoreductase (A-specific) (EC 1.3.1.0), encoded by kb|g.261699.CDS.90.
- 8-methyl-nonanoyl-ACP + H+ + Malonyl-acyl-carrierprotein- → ACP + 10-methyl-3-oxo-undecanoyl-ACP + CO2 in the cytosol_0. 8-methyl-nonanoyl-ACP:malonyl-[acyl-carrier-protein] C-acyltransferase (decarboxylating) (EC 2.3.1.0), encoded by kb|g.261699.CDS.1107 and kb|g.261699.CDS.1105.
- H+ + 10-methyl-3-oxo-undecanoyl-ACP + NADPH ⇌ NADP + 10-methyl-3-hydroxy-undecanoyl-ACP in the cytosol_0. 10-methyl-3-oxo-undecanoyl-ACP:NADP+ oxidoreductase (EC 1.1.1.0), encoded by kb|g.261699.CDS.237 or kb|g.261699.CDS.99 or kb|g.261699.CDS.96 or kb|g.261699.CDS.687 or kb|g.261699.CDS.89 or kb|g.261699.CDS.1037 or kb|g.261699.CDS.1033.
- 14-methyl-trans-hexa-dec-2-enoyl-ACP + H+ + NADH → 14-methyl-hexa-decanoyl-ACP + NAD in the cytosol_0. 14-methyl-trans-hexa-dec-2-enoyl-ACP:NAD+ oxidoreductase (A-specific) (EC 1.3.1.0), encoded by kb|g.261699.CDS.90.
- Tetradecenoyl-ACP + 1-tetradec-7-enoyl-sn-glycerol 3-phosphate → ACP + 1,2-ditetradec-7-enoyl-sn-glycerol 3-phosphate in the cytosol_0. 1-tetradec-7-enoyl-sn-glycerol 3-phosphate O-acyltransferase (n-C14:1) (EC 2.3.1.51), encoded by kb|g.261699.CDS.743 or kb|g.261699.CDS.595.
- 1,2-ditetradec-7-enoyl-sn-glycerol 3-phosphate + CTP ⇌ PPi + CDP-1,2-ditetradec-7-enoylglycerol in the cytosol_0. CDP-diacylglycerol synthetase (n-C14:1) (EC 2.7.7.41), encoded by kb|g.261699.CDS.120.
- Anteisopentadecanoyllipoteichoic acid (n=24), linked, unsubstituted + 24 UDP-N-acetylglucosamine ⇌ 24 UDP + Anteisopentadecanoyllipoteichoic acid (n=24), linked, N-acetyl-D-glucosamine in the cytosol_0. anteisopentadecanoyl-lipoteichoic acid synthesis (n=24), linked, N-acetylglucosamine substituted (EC 2.7.8.-), encoded by kb|g.261699.CDS.866.
- Menaquinone 8 + Glycolate → Glyoxalate + Menaquinol 8 in the cytosol_0. Glycolate oxidase, encoded by kb|g.261699.CDS.683 and kb|g.261699.CDS.684 and unknown gene.
- 14-methyl-trans-pentadec-2-enoyl-ACP + H+ + NADH → 14-methyl-pentadecanoyl-ACP + NAD in the cytosol_0. 14-methyl-trans-pentadec-2-enoyl-ACP:NAD+ oxidoreductase (A-specific) (EC 1.3.1.0), encoded by kb|g.261699.CDS.90.
- 1-tetradecanoyl-sn-glycerol 3-phosphate + Myristoyl-ACP → 1,2-ditetradecanoyl-sn-glycerol 3-phosphate + ACP in the cytosol_0. 1-tetradecanoyl-sn-glycerol 3-phosphate O-acyltransferase (n-C14:0) (EC 2.3.1.51), encoded by kb|g.261699.CDS.743 or kb|g.261699.CDS.595.
- Isoheptadecanoyllipoteichoic acid (n=24), linked, unsubstituted + 24 UDP-glucose ⇌ 24 UDP + Isoheptadecanoyllipoteichoic acid (n=24), linked, glucose substituted in the cytosol_0. isoheptadecanoyl-lipoteichoic acid synthesis (n=24), linked, glucose substituted (EC 2.4.1.52), encoded by kb|g.261699.CDS.749.
- Isopentadecanoyllipoteichoic acid (n=24), linked, unsubstituted + 24 UDP-N-acetylglucosamine ⇌ Isopentadecanoyllipoteichoic acid (n=24), linked, N-acetyl-D-glucosamine + 24 UDP in the cytosol_0. isopentadecanoyl-lipoteichoic acid synthesis (n=24), linked, N-acetylglucosamine substituted (EC 2.7.8.-), encoded by kb|g.261699.CDS.866.
- 4 H+ + 4 Cytochrome c2+ + O2 ⇌ 2 H2O + 4 Cytochrome c3+ in the cytosol_0. Ferrocytochrome-c:oxygen oxidoreductase (EC 1.9.3.1), encoded by kb|g.261699.CDS.772 or kb|g.261699.CDS.773 or kb|g.261699.CDS.778.
- S-Dihydroorotate + Menaquinone 8 → Orotate + Menaquinol 8 in the cytosol_0. dihydroorotic acid (menaquinone-8) (EC 1.3.3.1), encoded by kb|g.261699.CDS.625 and kb|g.261699.CDS.624.
- Succinylbenzoyl-CoA → 1-4-Dihydroxy-2-naphthoate + CoA in the cytosol_0. O-Succinylbenzoyl-CoA 1,4-dihydroxy-2-naphthoate-lyase (EC 4.1.3.36), encoded by kb|g.261699.CDS.291 or kb|g.261699.CDS.1035.
- 2 2-Methylbutyryl-CoA + O2 → 2 H2O + 2 Tiglyl-CoA in the cytosol_0. (S)-2-methylbutanoyl-CoA:oxygen 2,3-oxidoreductase (EC 1.3.99.2), encoded by kb|g.261699.CDS.638.
- H2O + 5-Hydroxyisourate → CO2 + (R)-Allantoin in the cytosol_0. rxn04132, encoded by unknown gene.
- H2O + 5-Hydroxyisourate → Allantoin + CO2 in the cytosol_0. rxn04133, encoded by unknown gene.
- H+ ⇌ H_b in the extracellular_0. EX H, no gene assigned.
- trdrd + H2O2 → trdox + 2 H2O in the cytosol_0. hydrogen peroxide reductase (thioredoxin) (EC 1.11.1.-), encoded by kb|g.261699.CDS.1003.
- trdox + H2O + Peptide-L-methionine ⇌ Peptide-L-methionine (R)-S-oxide + trdrd in the cytosol_0. peptide-methionine:thioredoxin-disulfide S-oxidoreductase (EC 1.8.4.12), encoded by kb|g.261699.CDS.219.
- Carboxybiotin-carboxyl-carrier protein + Acetyl-CoA → Holo-[carboxylase] + Malonyl-CoA in the cytosol_0. Acetyl-CoA:carbon-dioxide ligase (ADP-forming) (EC 6.4.1.2), encoded by kb|g.261699.CDS.242 and kb|g.261699.CDS.242.
- ATP + Holo-[carboxylase] + H2CO3 ⇌ H+ + Phosphate + Carboxybiotin-carboxyl-carrier protein + ADP in the cytosol_0. biotin-carboxyl-carrier-protein:carbon-dioxide ligase (ADP-forming) (EC 6.3.4.14), encoded by kb|g.261699.CDS.239 and kb|g.261699.CDS.239 and unknown genes.